Phosphonate and phosphinate metabolism in an organism that the file does not name
Subsystem of halo_keggmodel_40 (Halo-GEM), a genome-scale metabolic model of an organism that the file does not name. It holds 3 reactions and 14 genes.

reaction | equation | compartment | EC | gene rule | PMID
(2-Aminoethyl)phosphonate:pyruvate aminotransferase | Pyruvate + 2-Aminoethylphosphonate ⇌ L-Alanine + Phosphonoacetaldehyde | system | 2.6.1.37 | g1519 | -
2-Phosphonoacetaldehyde phosphonohydrolase | H2O + Phosphonoacetaldehyde ⇌ Orthophosphate + Acetaldehyde | system | 3.11.1.1 | g1518 | -
ATP:methylphosphonate 5-triphosphoribosyltransferase | ATP + Methylphosphonate → Adenine + alpha-D-Ribose 1-methylphosphonate 5-triphosphate | system | 2.7.8.37 | g2414 or g3769 or g2639 or g1343 or g1899 or g1791 or g2733 or g0340 or g3301 or g1484 or g1748 or g3625 | -